AGORA2 Bacillus atrophaeus BACI051 E: Selenoamino acid metabolism
Organism: Bacillus atrophaeus BACI051 E
4 reactions and 14 genes.

1. Cystathionine Gamma-Lyase, EC 4.4.1.1
   H2O + selenomethionine <-> 2-Oxobutanoate + Methaneselenol + Ammonium  (cytosol)
   Genes: 882455.3.2723.peg

2. Se-Adenosylselenohomocysteine Hydrolase, EC 3.3.1.1
   H2O + Se-Adenosylselenohomocysteine -> Adenosine + Selenohomocysteine  (cytosol)
   Genes: WP_003327129.1 or WP_003327145.1 or AAHT65_RS06580 [WP_003328096.1] or WP_003325058.1 or WP_003326602.1

3. Selanocystathionine Beta-Synthase, EC 4.2.1.22
   Selenohomocysteine + L-serine -> H2O + Selenocystathionine  (cytosol)
   Genes: BAC51E_RS13095

4. selenocysteine synthase, EC 2.9.1.1
   Selenophosphate + L-Seryl-tRNA(Sec) -> H+ + phosphate + L-Selenocysteinyl-tRNA(Sec)  (cytosol)
   Genes: BAC51E_RS17935 or BAC51E_RS05400 or BAC51E_RS15535 or WP_003326908.1 or WP_003325767.1 or WP_003325051.1 or WP_003327933.1